Organism: Homo sapiens
Category: Metabolic

Summary
A triglyceride (TG, triacylglycerol, TAG, or triacylglyceride) is an ester derived from glycerol and three fatty acids. Triglycerides are the main constituents of body fat in humans and other animals, as well as vegetable fat. They are also present in the blood to enable the bidirectional transference of adipose fat and blood glucose from the liver, and are a major component of human skin oils. (Wikipedia) De novo biosynthesis of triglycerides is also known as the phosphatidic acid pathway, and it is mainly associated with the liver and adipose tissue. All membrane-localized enzymes are coloured dark green in the image. First, dihydroxyacetone phosphate (or glycerone phosphate) from glycolysis is used by the cytosolic enzyme glycerol-3-phosphate dehydrogenase [NAD(+)] to synthesize sn-glycerol 3-phosphate. Second, the mitochondrial outer membrane enzyme glycerol-3-phosphate acyltransferase esterifies an acyl-group to the sn-1 position of sn-glycerol 3-phosphate to form 1-acyl-sn-glycerol 3-phosphate (lysophosphatidic acid or LPA). The next three steps are localized to the endoplasmic reticulum membrane. The enzyme 1-acyl-sn-glycerol-3-phosphate acyltransferase converts LPA into phosphatidic acid (1,2-diacyl-sn-glycerol 3-phosphate) by esterifying an acyl-group to the sn-2 position of the glycerol backbone. Next, magnesium-dependent phosphatidate phosphatase catalyzes the conversion of phosphatidic acid into diacylglycerol. Last, the enzyme diacylglycerol O-acyltransferase synthesizes triacylglycerol from diacylglycerol and a fatty acyl-CoA.

Reactions and transport
1. NADH + Dihydroxyacetone phosphate + Hydrogen Ion => NAD + Glycerol 3-phosphate; catalyst: Glycerol-3-phosphate dehydrogenase [NAD(+)], cytoplasmic (GPD1)
2. Tetradecanoyl-CoA + Glycerol 3-phosphate => Coenzyme A + LPA(14:0/0:0); catalyst: Glycerol-3-phosphate acyltransferase 1, mitochondrial (GPAM)
3. Pentadecanoyl-CoA + LPA(14:0/0:0) => Coenzyme A + PA(14:0/15:0); catalyst: 1-acyl-sn-glycerol-3-phosphate acyltransferase alpha (AGPAT1)
4. Water + PA(14:0/15:0) => DG(14:0/15:0/0:0) + Phosphate; catalyst: Phosphatidate phosphatase LPIN1 (LPIN1)
5. DG(14:0/15:0/0:0) + Erucoyl-CoA => Coenzyme A + TG(14:0/15:0/22:1(13Z)); catalyst: Diacylglycerol O-acyltransferase 1 (DGAT1)

Linked pathways
Glycolysis via Dihydroxyacetone phosphate

Proteins
Glycerol-3-phosphate acyltransferase 1, mitochondrial (GPAM, Q9HCL2); Glycerol-3-phosphate dehydrogenase [NAD(+)], cytoplasmic (GPD1, P21695); 1-acyl-sn-glycerol-3-phosphate acyltransferase alpha (AGPAT1, Q99943); Diacylglycerol O-acyltransferase 1 (DGAT1, O75907); Phosphatidate phosphatase LPIN1 (LPIN1, Q14693)

Metabolites
Coenzyme A; DG(14:0/15:0/0:0); Dihydroxyacetone phosphate; Erucoyl-CoA; Glycerol 3-phosphate; Hydrogen Ion; LPA(14:0/0:0); NAD; NADH; PA(14:0/15:0); Pentadecanoyl-CoA; Phosphate; TG(14:0/15:0/22:1(13Z)); Tetradecanoyl-CoA; Water

References
PMID 18238778, PMID 21873652, PMID 16214399, PMID 8944226, PMID 24549054, PMID 7772607, PMID 14702039, PMID 17974005

Pathway: De Novo Triacylglycerol Biosynthesis TG(14:0/15:0/22:1(13Z)) (SMP0016234, PW017109)